Cardiolipin Biosynthesis CL(11:0/i-14:0/16:0/25:0) (SMP0261970)

Organism: Mus musculus
Category: Metabolite Pathway / Metabolic

Summary:
Cardiolipin (CL) is an important component of the inner mitochondrial membrane where it constitutes about 20% of the total lipid composition. It is essential for the optimal function of numerous enzymes that are involved in mitochondrial energy metabolism (Wikipedia). Cardiolipin biosynthesis occurs mainly in the mitochondria, but there also exists an alternative synthesis route for CDP-diacylglycerol that takes place in the endoplasmic reticulum. This second route may supplement this pathway. All membrane-localized enzymes are coloured dark green in the image. First, dihydroxyacetone phosphate (or glycerone phosphate) from glycolysis is used by the cytosolic enzyme glycerol-3-phosphate dehydrogenase [NAD(+)] to synthesize sn-glycerol 3-phosphate. Second, the mitochondrial outer membrane enzyme glycerol-3-phosphate acyltransferase esterifies an acyl-group to the sn-1 position of sn-glycerol 3-phosphate to form 1-acyl-sn-glycerol 3-phosphate (lysophosphatidic acid or LPA). Third, the enzyme 1-acyl-sn-glycerol-3-phosphate acyltransferase converts LPA into phosphatidic acid (PA or 1,2-diacyl-sn-glycerol 3-phosphate) by esterifying an acyl-group to the sn-2 position of the glycerol backbone. PA is then transferred to the inner mitochondrial membrane to continue cardiolipin synthesis. Fourth, magnesium-dependent phosphatidate cytidylyltransferase catalyzes the conversion of PA into CDP-diacylglycerol. Fifth, CDP-diacylglycerol--glycerol-3-phosphate 3-phosphatidyltransferase synthesizes phosphatidylglycerophosphate (PGP). Sixth, phosphatidylglycerophosphatase and protein-tyrosine phosphatase dephosphorylates PGP to form phosphatidylglycerol (PG). Last, cardiolipin synthase catalyzes the synthesis of cardiolipin by transferring a phosphatidyl group from a second CDP-diacylglycerol to PG. It requires a divalent metal cation cofactor.

Reactions among these elements:
1. Dihydroxyacetone phosphate + NADH => Glycerol 3-phosphate + NAD; catalyst: Glycerol-3-phosphate dehydrogenase [NAD(+)], cytoplasmic (Gpd1)

Proteins:
Glycerol-3-phosphate dehydrogenase [NAD(+)], cytoplasmic (Gpd1, P13707); Glycerol-3-phosphate dehydrogenase [NAD(+)], cytoplasmic (Gpd1, Q5DTS5); 1-Acyl-sn-glycerol-3-phosphate acyltransferase epsilon (Agpat5, Q9D1E8); 1-acyl-sn-glycerol-3-phosphate acyltransferase epsilon (Agpat5, Q8CGN6); Phosphatidate cytidylyltransferase 2 (Cds2, Q99L43); Phosphatidate cytidylyltransferase 2 (Cds2, Q6NSU1); CDP-diacylglycerol--glycerol-3-phosphate 3-phosphatidyltransferase, mitochondrial (Pgs1, Q8BHF7); CDP-diacylglycerol--glycerol-3-phosphate 3-phosphatidyltransferase, mitochondrial (Pgs1, Q8R4R7); Phosphatidylglycerophosphatase and protein-tyrosine phosphatase 1 (Ptpmt1, Q66GT5); Phosphatidylglycerophosphatase and protein-tyrosine phosphatase 1 (Ptpmt1, Q9D622); Glycerol-3-phosphate acyltransferase; Cardiolipin synthase

Genes in the diagram:
Gpam, Crls1

Metabolites:
CDP-DG(16:0/25:0); Coenzyme A; Cytidine monophosphate; Cytidine triphosphate; Dihydroxyacetone phosphate; Glycerol 3-phosphate; Hydrogen Ion; Isotetradecanoyl-CoA; NAD; NADH; PG(16:0/16:0); Phosphate; Pyrophosphate; Undecanoyl-CoA; Water

References:
PMID 3027100, PMID 3755721, PMID 3015943, PMID 1721057, PMID 16682971, PMID 16141072